Pentose phosphate pathway in Azoarcus sp. KH32C
Subsystem of Path2Models BMID000000142226, a genome-scale metabolic model of Azoarcus sp. KH32C. It holds 20 reactions and 26 genes.
The model assigns no subsystems; reactions are grouped by the KEGG pathway of their KEGG reaction, so a group may be only a fragment of its pathway. Arrows are two-way because the pipeline did not curate directions.

- D-fructofuranose 1,6-bisphosphate(4-) <-> D-glyceraldehyde 3-phosphate + glycerone phosphate in the intracellular. D-fructose-1,6-bisphosphate D-glyceraldehyde-3-phosphate-lyase (glycerone-phosphate-forming) (EC 4.1.2.13), encoded by AZKH_0970 or AZKH_p0223.
- pyruvate + D-glyceraldehyde 3-phosphate <-> 2-dehydro-3-deoxy-6-phosphonato-D-gluconate(3-) in the intracellular. 2-dehydro-3-deoxy-D-gluconate-6-phosphate D-glyceraldehyde-3-phosphate-lyase (EC 4.1.2.-, 4.1.2.14), encoded by AZKH_2717.
- H2O + 2-dehydro-3-deoxy-6-phosphonato-D-gluconate(3-) <-> 6-phosphonatooxy-D-gluconate in the intracellular. 6-Phospho-D-gluconate hydro-lyase(2-dehydro-3-deoxy-6-phospho-D-gluconate-forming) (EC 4.2.1.12), encoded by AZKH_2716.
- H2O + 6-O-phosphono-D-glucono-1,5-lactone <-> H(+) + 6-phosphonatooxy-D-gluconate in the intracellular. 6-Phospho-D-glucono-1,5-lactone lactonohydrolase (EC 3.1.1.31), encoded by AZKH_2714.
- H(+) + 6-phosphonatooxy-D-gluconate + ADP <-> ATP + D-gluconate in the intracellular. ATP:D-Gluconate 6-phosphotransferase (EC 2.7.1.12), encoded by AZKH_1728.
- sedoheptulose 7-phosphate(2-) + D-glyceraldehyde 3-phosphate <-> D-xylulose 5-phosphate(2-) + D-ribose 5-phosphate in the intracellular. Sedoheptulose-7-phosphate:D-glyceraldehyde-3-phosphate glycolaldehyde transferase (EC 2.2.1.1), encoded by AZKH_0977 or AZKH_p0226 or AZKH_p0608 or AZKH_p0609 or AZKH_p0614.
- H(+) + AMP + 5-phosphoribosyl diphosphate <-> ATP + D-ribose 5-phosphate in the intracellular. ATP:D-ribose-5-phosphate diphosphotransferase (EC 2.7.6.1), encoded by AZKH_0693 or AZKH_1496 or AZKH_4382.
- D-ribulose 5-phosphate(2-) <-> D-ribose 5-phosphate in the intracellular. D-ribose-5-phosphate aldose-ketose-isomerase (EC 5.3.1.20, 5.3.1.6), encoded by AZKH_0987.
- alpha-D-ribose 1-phosphate(2-) <-> D-ribose 5-phosphate in the intracellular. D-Ribose 1,5-phosphomutase (EC 5.4.2.2, 5.4.2.7), encoded by AZKH_1027.
- D-xylulose 5-phosphate(2-) <-> D-ribulose 5-phosphate(2-) in the intracellular. D-Ribulose-5-phosphate 3-epimerase (EC 5.1.3.1), encoded by AZKH_3675.
- D-xylulose 5-phosphate(2-) + D-erythrose 4-phosphate(2-) <-> D-glyceraldehyde 3-phosphate + beta-D-fructofuranose 6-phosphate(2-) in the intracellular. D-Fructose 6-phosphate:D-glyceraldehyde-3-phosphate glycolaldehyde transferase (EC 2.2.1.1), encoded by AZKH_0977 or AZKH_p0226 or AZKH_p0608 or AZKH_p0609 or AZKH_p0614.
- D-erythrose 4-phosphate(2-) + beta-D-fructofuranose 6-phosphate(2-) <-> sedoheptulose 7-phosphate(2-) + D-glyceraldehyde 3-phosphate in the intracellular. sedoheptulose-7-phosphate:D-glyceraldehyde-3-phosphate glyceronetransferase (EC 2.2.1.2), encoded by AZKH_3263.
- H2O + NADP(+) + D-glyceraldehyde 3-phosphate <-> 2 H(+) + 3-phospho-D-glycerate + NADPH in the intracellular. D-glyceraldehyde 3-phosphate:NADP+ oxidoreductase (EC 1.2.1.9), encoded by AZKH_1616.
- H(+) + D-fructofuranose 1,6-bisphosphate(4-) + ADP <-> ATP + beta-D-fructofuranose 6-phosphate(2-) in the intracellular. ATP:D-fructose-6-phosphate 1-phosphotransferase (EC 2.7.1.11), encoded by AZKH_3242 or AZKH_0863 or AZKH_p0228.
- H2O + D-fructofuranose 1,6-bisphosphate(4-) <-> beta-D-fructofuranose 6-phosphate(2-) + phosphate in the intracellular. D-Fructose-1,6-bisphosphate 1-phosphohydrolase (EC 3.1.3.11), encoded by AZKH_0863 or AZKH_p0228 or AZKH_3242.
- beta-D-fructofuranose 6-phosphate(2-) <-> alpha-D-glucose 6-phosphate(2-) in the intracellular. alpha-D-Glucose 6-phosphate ketol-isomerase (EC 5.3.1.9), encoded by AZKH_2712.
- alpha-D-glucose 6-phosphate(2-) <-> beta-D-glucose 6-phosphate(2-) in the intracellular. alpha-D-Glucose 6-phosphate ketol-isomerase (EC 5.1.3.15, 5.3.1.9), encoded by AZKH_2712 or AZKH_2211.
- H(+) + 6-O-phosphono-D-glucono-1,5-lactone + NADPH <-> NADP(+) + beta-D-glucose 6-phosphate(2-) in the intracellular. D-glucose-6-phosphate:NADP+ 1-oxidoreductase (EC 1.1.1.49), encoded by AZKH_2688 or AZKH_2715.
- H(+) + AMP + D-fructofuranose 1,6-bisphosphate(4-) <-> ADP + beta-D-fructofuranose 6-phosphate(2-) in the intracellular. ADP:D-fructose-6-phosphate 1-phosphotransferase (EC 2.7.1.146), encoded by AZKH_0863 or AZKH_3242 or AZKH_p0228.
- H(+) + reduced ferredoxin + D-glycerate <-> oxidized ferredoxin + H2O + D-glyceraldehyde in the intracellular. glyceraldehyde ferredoxin oxidoreductase (EC 1.2.7.5), encoded by AZKH_1616.

Genes: AZKH_0970, AZKH_p0223, AZKH_3242, AZKH_0863, AZKH_p0228, AZKH_2712, AZKH_2211, AZKH_2717, AZKH_0693, AZKH_1496, AZKH_4382, AZKH_0977, AZKH_p0226, AZKH_p0608, AZKH_p0609, AZKH_p0614, AZKH_0987, AZKH_3675, AZKH_2714, AZKH_2688, AZKH_2715, AZKH_2716, AZKH_1728, AZKH_3263, AZKH_1027, AZKH_1616